AGORA2 Escherichia coli J53: Vitamin B2 metabolism
Organism: Escherichia coli J53
15 reactions and 18 genes.

1. 3,4-Dihydroxy-2-butanone-4-phosphate synthase (DB4PS), EC 4.1.99.12
   D-ribulose 5-phosphate(2-) -> 3,4-dihydroxy-2-butanone 4-phosphate + Formate + H+  (cytosol)
   Genes: 1144303.3.742_6.peg

2. riboflavin synthase (RBFSa), EC 2.5.1.9
   4-(1-D-Ribitylamino)-5-aminouracil + 3,4-dihydroxy-2-butanone 4-phosphate -> 6,7-Dimethyl-8-(1-D-ribityl)lumazine + 2 H2O + phosphate  (cytosol)
   Genes: 1144303.3.3463_8.peg

3. riboflavin synthase (RBFSb), EC 2.5.1.9
   2 6,7-Dimethyl-8-(1-D-ribityl)lumazine -> 4-(1-D-Ribitylamino)-5-aminouracil + Riboflavin  (cytosol)
   Genes: 1144303.3.2147_10.peg

4. CTP:riboflavin 5-phosphotransferase (RBF5PT)
   CTP + Riboflavin <-> CDP + FMN + H+  (cytosol)
   Genes: WP_001300387.1

5. FMN Adenylyltransferase (FMNAT), EC 2.7.7.2
   ATP + FMN + H+ -> FAD + Diphosphate  (cytosol)
   Genes: 1144303.3.3637_19_17.peg

6. FMN reductase (FMNRx), EC 1.5.1.29
   FMN + H+ + NADH -> Reduced FMN + NAD+  (cytosol)
   Genes: WP_001028083.1 or OQE_RS07495

7. Riboflavin Kinase (RBFK), EC 2.7.1.26
   ATP + Riboflavin -> ADP + FMN + H+  (cytosol)
   Genes: 1144303.3.3637_19_17.peg

8. diaminohydroxyphosphoribosylaminopryrimidine deaminase (25drapp) (DHPPDA2), EC 3.5.4.26
   2,5-Diamino-6-(ribosylamino)-4-(3H)-pyrimidinone 5-phosphate + H2O + H+ -> 5-Amino-6-(5-phosphoribosylamino)uracil + Ammonium  (cytosol)
   Genes: 1144303.3.3464_2_5.peg

9. 5-amino-6-(5-phosphoribosylamino)uracil reductase (APRAUR), EC 1.1.1.193
   5-Amino-6-(5-phosphoribosylamino)uracil + H+ + NADPH -> 5-Amino-6-(5-phosphoribitylamino)uracil + NADP+  (cytosol)
   Genes: 1144303.3.3464_2_5.peg

10. pyrimidine phosphatase (PMDPHT), EC 3.1.3.-
   5-Amino-6-(5-phosphoribitylamino)uracil + H2O -> 4-(1-D-Ribitylamino)-5-aminouracil + phosphate  (cytosol)

11. Ferroxidase (FERO), EC 1.16.3.1
   4 Fe2+ + 4 H+ + O2 -> 4 Fe3+ + 2 H2O  (cytosol)
   Genes: OQE_RS06880

12. GTP cyclohydrolase II (GTPCII), EC 3.5.4.25
   GTP + 3 H2O -> 2,5-Diamino-6-hydroxy-4-(5-phosphoribosylamino)-pyrimidine + Formate + 2 H+ + Diphosphate  (cytosol)
   Genes: 1144303.3.2550.peg

13. diaminohydroxyphosphoribosylaminopyrimidine deaminase (DHPPDA), EC 3.5.4.26
   2,5-Diamino-6-hydroxy-4-(5-phosphoribosylamino)-pyrimidine + H2O + H+ -> 5-Amino-6-(5-phosphoribosylamino)uracil + Ammonium  (cytosol)
   Genes: (OQE_RS04880 and OQE_RS04880) or (WP_001336279.1 or OQE_RS16465)

14. GTP diphosphokinase (GTPDPK), EC 2.7.6.5
   ATP + GTP -> AMP + Guanosine 3-diphosphate 5-triphosphate + H+  (cytosol)
   Genes: OQE_RS16015 or OQE_RS20135 or WP_000226815.1

15. 5-Nucleotidase (dTMP) (NTD5_a), EC 3.1.3.35, 3.1.3.5, 3.1.3.89
   H2O + NMN -> phosphate + N-Ribosylnicotinamide  (cytosol)
   Genes: OQE_RS05200 or OQE_RS0123065